Valine, leucine and isoleucine degradation - Candidatus Karelsulcia muelleri BGSS
KEGG pathway smub00280
Organism: Candidatus Karelsulcia muelleri BGSS (Prokaryotes > Bacteria > Bacteroidota > Karelsulcia)
The steps and any description are KEGG's general ones. This genome's genes are matched to them by orthology.
Class: Metabolism > Amino acid metabolism

## Reactions
* L-Leucine <=> 4-Methyl-2-oxopentanoate. L-Leucine + 2-Oxoglutarate <=> 4-Methyl-2-oxopentanoate + L-Glutamate (R01090, EC 2.6.1.42). Catalysed by branched-chain amino acid aminotransferase: IM46_174.
* Enzyme N6-(dihydrolipoyl)lysine => Enzyme N6-(lipoyl)lysine. Enzyme N6-(dihydrolipoyl)lysine + NAD+ <=> Enzyme N6-(lipoyl)lysine + NADH + H+ (R07618, EC 1.8.1.4). Catalysed by dihydrolipoyl dehydrogenase: IM46_184, IM46_329.
* L-Valine <=> 3-Methyl-2-oxobutanoic acid. L-Valine + 2-Oxoglutarate <=> 3-Methyl-2-oxobutanoic acid + L-Glutamate (R01214, EC 2.6.1.42). Catalysed by branched-chain amino acid aminotransferase: IM46_174.
* L-Isoleucine <=> (S)-3-Methyl-2-oxopentanoic acid. L-Isoleucine + 2-Oxoglutarate <=> (S)-3-Methyl-2-oxopentanoic acid + L-Glutamate (R02199, EC 2.6.1.42). Catalysed by branched-chain amino acid aminotransferase: IM46_174.
